# Benzoate degradation - Streptococcus suis BM407 (serotype 2)
KEGG pathway ssb00362
Organism: Streptococcus suis BM407 (serotype 2) (Prokaryotes > Bacteria > Bacilli > Streptococcus)
Genes are placed on KEGG's reference pathway by orthology. The organism may not use every step.
Only part of this genome's gene assignments is listed here.
Class: Metabolism > Xenobiotics biodegradation and metabolism

Reactions:
* 2-Hydroxymuconate <=> gamma-Oxalocrotonate (R03966, EC 5.3.2.6). Catalysed by 4-oxalocrotonate tautomerase: SSUBM407_1049.
* Acetoacetyl-CoA => Acetyl-CoA. 2 Acetyl-CoA <=> CoA + Acetoacetyl-CoA (R00238, EC 2.3.1.9). Catalysed by acetyl-CoA C-acetyltransferase: atoB (SSUBM407_1528).
